Aminophosphonate metabolism in Acinetobacter baumannii strain 470.3106
Subsystem of iCN718 strain model 470.3106, a genome-scale metabolic model of Acinetobacter baumannii strain 470.3106. It holds 3 reactions and 5 genes.

1. 2 aminoethylphosphonate pyruvate transaminase, EC 2.6.1.37
   2-Aminoethylphosphonate + Pyruvate ⇌ Phosphonoacetaldehyde + L-Alanine  (cytosol)
   Genes: ABAYE2318

2. Phosphonoacetaldehyde hydrolase, EC 3.11.1.1
   Phosphonoacetaldehyde + H2O ⇌ Acetaldehyde + Phosphate  (cytosol)
   Genes: ABAYE2317

3. CERMT
   2-Aminoethylphosphonate + N-acylsphingosine ⇌ CMP C9H12N3O8P + Ceramide 1-phosphate(2-)  (cytosol)
   Genes: ABAYE1103 or ABAYE3258 or ABAYE3750

Genes: ABAYE2318, ABAYE2317, ABAYE1103, ABAYE3258, ABAYE3750